Fatty acid metabolism - Streptosporangium roseum
KEGG pathway sro01212
Organism: Streptosporangium roseum (Prokaryotes > Bacteria > Actinomycetota > Streptosporangium)
Derived from the reference map by orthology, which does not show that the pathway is active here.
Class: Pathway map

Fatty acid biosynthesis, initiation (module M00082, complete in this genome)
Step 1: Acetyl-CoA => Malonyl-CoA. ATP + Acetyl-CoA + HCO3- <=> ADP + Orthophosphate + Malonyl-CoA (R00742, EC 6.4.1.2). Catalysed by acetyl-CoA carboxylase, biotin carboxylase subunit: Sros_4193, Sros_8318; acetyl-CoA carboxylase biotin carboxyl carrier protein: Sros_4192, Sros_8317; acetyl-CoA/propionyl-CoA/long-chain acyl-CoA carboxylase, biotin carboxylase, biotin carboxyl carrier protein: Sros_1299, Sros_3798; acetyl-CoA/propionyl-CoA carboxylase carboxyl transferase subunit: Sros_7058.
Step 2: Malonyl-CoA => Malonyl-[acyl-carrier protein]. Malonyl-CoA + Acyl-carrier protein <=> CoA + Malonyl-[acyl-carrier protein] (R01626, EC 2.3.1.39). Catalysed by [acyl-carrier-protein] S-malonyltransferase: Sros_4997, Sros_7054.
Step 3: From the substrate of step 1: Acetyl-CoA => Acetyl-[acyl-carrier protein]. Reaction R01624. No gene is listed for this step.
Step 4: Acetyl-[acyl-carrier protein] + Malonyl-[acyl-carrier protein] => Acetoacetyl-[acp]. Acetyl-[acyl-carrier protein] + Malonyl-[acyl-carrier protein] <=> Acetoacetyl-[acp] + CO2 + Acyl-carrier protein (R04355, EC 2.3.1.179). Catalysed by 3-oxoacyl-[acyl-carrier-protein] synthase II: Sros_1770, Sros_4188, Sros_4189, Sros_4491, Sros_7057.
  Alternative to steps 3-4: Acetyl-CoA + Malonyl-[acyl-carrier protein] => Acetoacetyl-[acp]. Acetyl-CoA + Malonyl-[acyl-carrier protein] <=> Acetoacetyl-[acp] + CoA + CO2 (R10707, EC 2.3.1.180). Catalysed by 3-oxoacyl-[acyl-carrier-protein] synthase III: Sros_7055, Sros_9238.

beta-Oxidation (module M00087, partly present)
Step 1: Palmitoyl-CoA => trans-Hexadec-2-enoyl-CoA. Palmitoyl-CoA + FAD <=> trans-Hexadec-2-enoyl-CoA + FADH2 (R01279, EC 1.3.8.7, 1.3.8.8). Catalysed by acyl-CoA dehydrogenase: Sros_1435, Sros_3474, Sros_3969, Sros_3995, Sros_5752, Sros_7782; long-chain-acyl-CoA dehydrogenase: Sros_1015.
Step 2: trans-Hexadec-2-enoyl-CoA <=> (S)-3-Hydroxyhexadecanoyl-CoA. (S)-3-Hydroxyhexadecanoyl-CoA <=> trans-Hexadec-2-enoyl-CoA + H2O (R04738, EC 4.2.1.17). Catalysed by enoyl-CoA hydratase: Sros_8123, Sros_8352.
Step 3: (S)-3-Hydroxyhexadecanoyl-CoA <=> 3-Oxopalmitoyl-CoA. Reaction R04737. No gene is listed for this step.
Step 4: 3-Oxopalmitoyl-CoA <=> Tetradecanoyl-CoA + Acetyl-CoA. Tetradecanoyl-CoA + Acetyl-CoA <=> CoA + 3-Oxopalmitoyl-CoA (R03991, EC 2.3.1.16). Catalysed by acetyl-CoA acyltransferase: Sros_1054, Sros_2056, Sros_8201, Sros_3621, Sros_6729.
Step 5: Tetradecanoyl-CoA => trans-Tetradec-2-enoyl-CoA. Tetradecanoyl-CoA + FAD <=> trans-Tetradec-2-enoyl-CoA + FADH2 (R03990, EC 1.3.8.7, 1.3.8.8). Catalysed by acyl-CoA dehydrogenase: Sros_1435, Sros_3474, Sros_3969, Sros_3995, Sros_5752, Sros_7782; long-chain-acyl-CoA dehydrogenase: Sros_1015.
Step 6: trans-Tetradec-2-enoyl-CoA <=> (S)-3-Hydroxytetradecanoyl-CoA. (S)-3-Hydroxytetradecanoyl-CoA <=> trans-Tetradec-2-enoyl-CoA + H2O (R04740, EC 4.2.1.17). Catalysed by enoyl-CoA hydratase: Sros_8123, Sros_8352.
Step 7: (S)-3-Hydroxytetradecanoyl-CoA <=> 3-Oxotetradecanoyl-CoA. Reaction R04739. No gene is listed for this step.
Step 8: 3-Oxotetradecanoyl-CoA <=> Lauroyl-CoA + Acetyl-CoA. Lauroyl-CoA + Acetyl-CoA <=> CoA + 3-Oxotetradecanoyl-CoA (R03858, EC 2.3.1.16). Catalysed by acetyl-CoA acyltransferase: Sros_1054, Sros_2056, Sros_8201, Sros_3621, Sros_6729.
Step 9: Lauroyl-CoA => 2-trans-Dodecenoyl-CoA. Lauroyl-CoA + FAD <=> 2-trans-Dodecenoyl-CoA + FADH2 (R03857, EC 1.3.8.7, 1.3.8.8). Catalysed by acyl-CoA dehydrogenase: Sros_1435, Sros_3474, Sros_3969, Sros_3995, Sros_5752, Sros_7782; long-chain-acyl-CoA dehydrogenase: Sros_1015.
Step 10: 2-trans-Dodecenoyl-CoA <=> (S)-3-Hydroxydodecanoyl-CoA. (S)-3-Hydroxydodecanoyl-CoA <=> 2-trans-Dodecenoyl-CoA + H2O (R04170, EC 4.2.1.17). Catalysed by enoyl-CoA hydratase: Sros_8123, Sros_8352.
Step 11: (S)-3-Hydroxydodecanoyl-CoA <=> 3-Oxododecanoyl-CoA. Reaction R04741. No gene is listed for this step.
Step 12: 3-Oxododecanoyl-CoA <=> Decanoyl-CoA + Acetyl-CoA. Decanoyl-CoA + Acetyl-CoA <=> CoA + 3-Oxododecanoyl-CoA (R04742, EC 2.3.1.16). Catalysed by acetyl-CoA acyltransferase: Sros_1054, Sros_2056, Sros_8201, Sros_3621, Sros_6729.
Step 13: Decanoyl-CoA => trans-Dec-2-enoyl-CoA. Decanoyl-CoA + FAD <=> trans-Dec-2-enoyl-CoA + FADH2 (R04754, EC 1.3.8.7, 1.3.8.8). Catalysed by acyl-CoA dehydrogenase: Sros_1435, Sros_3474, Sros_3969, Sros_3995, Sros_5752, Sros_7782; long-chain-acyl-CoA dehydrogenase: Sros_1015.
Step 14: trans-Dec-2-enoyl-CoA <=> (S)-Hydroxydecanoyl-CoA. (S)-Hydroxydecanoyl-CoA <=> trans-Dec-2-enoyl-CoA + H2O (R04744, EC 4.2.1.17). Catalysed by enoyl-CoA hydratase: Sros_8123, Sros_8352.
Step 15: (S)-Hydroxydecanoyl-CoA <=> 3-Oxodecanoyl-CoA. Reaction R04743. No gene is listed for this step.
Step 16: 3-Oxodecanoyl-CoA <=> Octanoyl-CoA + Acetyl-CoA. Octanoyl-CoA + Acetyl-CoA <=> CoA + 3-Oxodecanoyl-CoA (R03778, EC 2.3.1.16). Catalysed by acetyl-CoA acyltransferase: Sros_1054, Sros_2056, Sros_8201, Sros_3621, Sros_6729.
Step 17: Octanoyl-CoA => trans-Oct-2-enoyl-CoA. Octanoyl-CoA + FAD <=> trans-Oct-2-enoyl-CoA + FADH2 (R03777, EC 1.3.8.7, 1.3.8.8). Catalysed by acyl-CoA dehydrogenase: Sros_1435, Sros_3474, Sros_3969, Sros_3995, Sros_5752, Sros_7782; long-chain-acyl-CoA dehydrogenase: Sros_1015.
Step 18: trans-Oct-2-enoyl-CoA <=> (S)-3-Hydroxyoctanoyl-CoA. (S)-3-Hydroxyoctanoyl-CoA <=> trans-Oct-2-enoyl-CoA + H2O (R04746, EC 4.2.1.17). Catalysed by enoyl-CoA hydratase: Sros_8123, Sros_8352.
Step 19: (S)-3-Hydroxyoctanoyl-CoA <=> 3-Oxooctanoyl-CoA. Reaction R04745. No gene is listed for this step.
Step 20: 3-Oxooctanoyl-CoA <=> Hexanoyl-CoA + Acetyl-CoA. Hexanoyl-CoA + Acetyl-CoA <=> CoA + 3-Oxooctanoyl-CoA (R04747, EC 2.3.1.16). Catalysed by acetyl-CoA acyltransferase: Sros_1054, Sros_2056, Sros_8201, Sros_3621, Sros_6729.
Step 21: Hexanoyl-CoA => trans-Hex-2-enoyl-CoA. Hexanoyl-CoA + FAD <=> trans-Hex-2-enoyl-CoA + FADH2 (R04751, EC 1.3.8.7, 1.3.8.8). Catalysed by acyl-CoA dehydrogenase: Sros_1435, Sros_3474, Sros_3969, Sros_3995, Sros_5752, Sros_7782; long-chain-acyl-CoA dehydrogenase: Sros_1015.
Step 22: trans-Hex-2-enoyl-CoA <=> (S)-Hydroxyhexanoyl-CoA. (S)-Hydroxyhexanoyl-CoA <=> trans-Hex-2-enoyl-CoA + H2O (R04749, EC 4.2.1.17). Catalysed by enoyl-CoA hydratase: Sros_8123, Sros_8352.
Step 23: (S)-Hydroxyhexanoyl-CoA <=> 3-Oxohexanoyl-CoA. Reaction R04748. No gene is listed for this step.
Step 24: 3-Oxohexanoyl-CoA <=> Butanoyl-CoA + Acetyl-CoA. Acetyl-CoA + Butanoyl-CoA <=> CoA + 3-Oxohexanoyl-CoA (R01177, EC 2.3.1.16, 2.3.1.9). Catalysed by acetyl-CoA C-acetyltransferase: Sros_1054, Sros_1484, Sros_1534, Sros_1546, Sros_1697, Sros_2056, Sros_5456, Sros_8201, Sros_8290, Sros_8569; acetyl-CoA acyltransferase: Sros_1054, Sros_2056, Sros_8201, Sros_3621, Sros_6729.
Step 25: Butanoyl-CoA <=> Crotonoyl-CoA. Butanoyl-CoA + FAD <=> FADH2 + Crotonoyl-CoA (R01175, EC 1.3.8.7). Catalysed by acyl-CoA dehydrogenase: Sros_1435, Sros_3474, Sros_3969, Sros_3995, Sros_5752, Sros_7782.
Step 26: Crotonoyl-CoA <=> (S)-3-Hydroxybutanoyl-CoA. (S)-3-Hydroxybutanoyl-CoA <=> Crotonoyl-CoA + H2O (R03026, EC 4.2.1.17). Catalysed by enoyl-CoA hydratase: Sros_8123, Sros_8352.
Step 27: (S)-3-Hydroxybutanoyl-CoA <=> Acetoacetyl-CoA. Reaction R01975. No gene is listed for this step.
Step 28: Acetoacetyl-CoA <=> Acetyl-CoA. 2 Acetyl-CoA <=> CoA + Acetoacetyl-CoA (R00238, EC 2.3.1.16, 2.3.1.9). Catalysed by acetyl-CoA C-acetyltransferase: Sros_1054, Sros_1484, Sros_1534, Sros_1546, Sros_1697, Sros_2056, Sros_5456, Sros_8201, Sros_8290, Sros_8569; acetyl-CoA acyltransferase: Sros_1054, Sros_2056, Sros_8201, Sros_3621, Sros_6729.

Further reactions
  Acetoacetyl-[acp] => (3R)-3-Hydroxybutanoyl-[acyl-carrier protein]. (3R)-3-Hydroxybutanoyl-[acyl-carrier protein] + NADP+ <=> Acetoacetyl-[acp] + NADPH + H+ (R04533, EC 1.1.1.100). Catalysed by 3-oxoacyl-[acyl-carrier protein] reductase: Sros_0456, Sros_0768, Sros_3141, Sros_3658, Sros_4143, Sros_4145, Sros_4155, Sros_4176, Sros_5176, Sros_5202, Sros_5464, Sros_5938, Sros_7174.
  Butyryl-[acp] + Malonyl-[acyl-carrier protein] => 3-Oxohexanoyl-[acp]. Butyryl-[acp] + Malonyl-[acyl-carrier protein] <=> 3-Oxohexanoyl-[acp] + CO2 + Acyl-carrier protein (R04952, EC 2.3.1.179). Catalysed by 3-oxoacyl-[acyl-carrier-protein] synthase II: Sros_1770, Sros_4188, Sros_4189, Sros_4491, Sros_7057.
  3-Oxohexanoyl-[acp] => (3R)-3-Hydroxyhexanoyl-[acyl-carrier protein]. (3R)-3-Hydroxyhexanoyl-[acyl-carrier protein] + NADP+ <=> 3-Oxohexanoyl-[acp] + NADPH + H+ (R04953, EC 1.1.1.100). Catalysed by 3-oxoacyl-[acyl-carrier protein] reductase: Sros_0456, Sros_0768, Sros_3141, Sros_3658, Sros_4143, Sros_4145, Sros_4155, Sros_4176, Sros_5176, Sros_5202, Sros_5464, Sros_5938, Sros_7174.
  Hexanoyl-[acp] + Malonyl-[acyl-carrier protein] => 3-Oxooctanoyl-[acp]. Hexanoyl-[acp] + Malonyl-[acyl-carrier protein] <=> 3-Oxooctanoyl-[acp] + CO2 + Acyl-carrier protein (R04957, EC 2.3.1.179). Catalysed by 3-oxoacyl-[acyl-carrier-protein] synthase II: Sros_1770, Sros_4188, Sros_4189, Sros_4491, Sros_7057.
  3-Oxooctanoyl-[acp] => (3R)-3-Hydroxyoctanoyl-[acyl-carrier protein]. (3R)-3-Hydroxyoctanoyl-[acyl-carrier protein] + NADP+ <=> 3-Oxooctanoyl-[acp] + NADPH + H+ (R04536, EC 1.1.1.100). Catalysed by 3-oxoacyl-[acyl-carrier protein] reductase: Sros_0456, Sros_0768, Sros_3141, Sros_3658, Sros_4143, Sros_4145, Sros_4155, Sros_4176, Sros_5176, Sros_5202, Sros_5464, Sros_5938, Sros_7174.
  Octanoyl-[acp] + Malonyl-[acyl-carrier protein] => 3-Oxodecanoyl-[acp]. Octanoyl-[acp] + Malonyl-[acyl-carrier protein] <=> 3-Oxodecanoyl-[acp] + CO2 + Acyl-carrier protein (R04960, EC 2.3.1.179). Catalysed by 3-oxoacyl-[acyl-carrier-protein] synthase II: Sros_1770, Sros_4188, Sros_4189, Sros_4491, Sros_7057.
  3-Oxodecanoyl-[acp] => (3R)-3-Hydroxydecanoyl-[acyl-carrier protein]. (3R)-3-Hydroxydecanoyl-[acyl-carrier protein] + NADP+ <=> 3-Oxodecanoyl-[acp] + NADPH (R04534, EC 1.1.1.100). Catalysed by 3-oxoacyl-[acyl-carrier protein] reductase: Sros_0456, Sros_0768, Sros_3141, Sros_3658, Sros_4143, Sros_4145, Sros_4155, Sros_4176, Sros_5176, Sros_5202, Sros_5464, Sros_5938, Sros_7174.
  Decanoyl-[acp] + Malonyl-[acyl-carrier protein] => 3-Oxododecanoyl-[acp]. Decanoyl-[acp] + Malonyl-[acyl-carrier protein] <=> 3-Oxododecanoyl-[acp] + CO2 + Acyl-carrier protein (R04963, EC 2.3.1.179). Catalysed by 3-oxoacyl-[acyl-carrier-protein] synthase II: Sros_1770, Sros_4188, Sros_4189, Sros_4491, Sros_7057.
  3-Oxododecanoyl-[acp] => (3R)-3-Hydroxydodecanoyl-[acyl-carrier protein]. (3R)-3-Hydroxydodecanoyl-[acyl-carrier protein] + NADP+ <=> 3-Oxododecanoyl-[acp] + NADPH + H+ (R04964, EC 1.1.1.100). Catalysed by 3-oxoacyl-[acyl-carrier protein] reductase: Sros_0456, Sros_0768, Sros_3141, Sros_3658, Sros_4143, Sros_4145, Sros_4155, Sros_4176, Sros_5176, Sros_5202, Sros_5464, Sros_5938, Sros_7174.
  Dodecanoyl-[acyl-carrier protein] + Malonyl-[acyl-carrier protein] => 3-Oxotetradecanoyl-[acp]. Dodecanoyl-[acyl-carrier protein] + Malonyl-[acyl-carrier protein] <=> 3-Oxotetradecanoyl-[acp] + CO2 + Acyl-carrier protein (R04726, EC 2.3.1.179). Catalysed by 3-oxoacyl-[acyl-carrier-protein] synthase II: Sros_1770, Sros_4188, Sros_4189, Sros_4491, Sros_7057.
  3-Oxotetradecanoyl-[acp] => (3R)-3-Hydroxytetradecanoyl-[acyl-carrier protein]. (3R)-3-Hydroxytetradecanoyl-[acyl-carrier protein] + NADP+ <=> 3-Oxotetradecanoyl-[acp] + NADPH + H+ (R04566, EC 1.1.1.100). Catalysed by 3-oxoacyl-[acyl-carrier protein] reductase: Sros_0456, Sros_0768, Sros_3141, Sros_3658, Sros_4143, Sros_4145, Sros_4155, Sros_4176, Sros_5176, Sros_5202, Sros_5464, Sros_5938, Sros_7174.
  Tetradecanoyl-[acp] + Malonyl-[acyl-carrier protein] => 3-Oxohexadecanoyl-[acp]. Tetradecanoyl-[acp] + Malonyl-[acyl-carrier protein] <=> 3-Oxohexadecanoyl-[acp] + CO2 + Acyl-carrier protein (R04968, EC 2.3.1.179). Catalysed by 3-oxoacyl-[acyl-carrier-protein] synthase II: Sros_1770, Sros_4188, Sros_4189, Sros_4491, Sros_7057.
  3-Oxohexadecanoyl-[acp] => (3R)-3-Hydroxypalmitoyl-[acyl-carrier protein]. (3R)-3-Hydroxypalmitoyl-[acyl-carrier protein] + NADP+ <=> 3-Oxohexadecanoyl-[acp] + NADPH + H+ (R04543, EC 1.1.1.100). Catalysed by 3-oxoacyl-[acyl-carrier protein] reductase: Sros_0456, Sros_0768, Sros_3141, Sros_3658, Sros_4143, Sros_4145, Sros_4155, Sros_4176, Sros_5176, Sros_5202, Sros_5464, Sros_5938, Sros_7174.
  Hexadecanoic acid => Palmitoyl-CoA. ATP + Hexadecanoic acid + CoA <=> AMP + Palmitoyl-CoA + Diphosphate (R01280, EC 6.2.1.3). Catalysed by long-chain-fatty-acid---CoA ligase: Sros_1465, Sros_1481, Sros_2202, Sros_2696, Sros_5079, Sros_5455, Sros_6823, Sros_7147.
  Hexadecanoyl-[acp] => 3-Oxostearoyl-[acp]. Hexadecanoyl-[acp] + Malonyl-[acyl-carrier protein] <=> 3-Oxostearoyl-[acp] + Acyl-carrier protein + CO2 (R07762, EC 2.3.1.179). Catalysed by 3-oxoacyl-[acyl-carrier-protein] synthase II: Sros_1770, Sros_4188, Sros_4189, Sros_4491, Sros_7057.
  3-Oxostearoyl-[acp] => (3R)-3-Hydroxyoctadecanoyl-[acyl-carrier protein]. 3-Oxostearoyl-[acp] + NADPH + H+ <=> (3R)-3-Hydroxyoctadecanoyl-[acyl-carrier protein] + NADP+ (R07763, EC 1.1.1.100). Catalysed by 3-oxoacyl-[acyl-carrier protein] reductase: Sros_0456, Sros_0768, Sros_3141, Sros_3658, Sros_4143, Sros_4145, Sros_4155, Sros_4176, Sros_5176, Sros_5202, Sros_5464, Sros_5938, Sros_7174.
  Links Octadecanoyl-[acyl-carrier protein] and Oleoyl-[acyl-carrier protein]. Octadecanoyl-[acyl-carrier protein] + 2 Reduced ferredoxin + Oxygen + 2 H+ <=> Oleoyl-[acyl-carrier protein] + 2 Oxidized ferredoxin + 2 H2O (R03370, EC 1.14.19.2). Catalysed by acyl-[acyl-carrier protein] desaturase: Sros_1903.
  Links Stearoyl-CoA and Oleoyl-CoA. Stearoyl-CoA + 2 Ferrocytochrome b5 + Oxygen + 2 H+ <=> Oleoyl-CoA + 2 Ferricytochrome b5 + 2 H2O (R02222, EC 1.14.19.1). Catalysed by stearoyl-CoA desaturase (Delta-9 desaturase): Sros_2615, Sros_8609, Sros_8743.

Modules complete in this genome
  beta-Oxidation, acyl-CoA synthesis (M00086)
  Fatty acid biosynthesis, initiation (M00082)
